Fatty acid synthesis in Desulfovibrio sp 6 1 46AFAA
Subsystem of AGORA2 Desulfovibrio sp 6 1 46AFAA, a genome-scale metabolic model of Desulfovibrio sp 6 1 46AFAA, version 2.01. It holds 102 reactions and 13 genes.

reaction | equation | compartment | EC | gene rule | PMID
EAR100x: enoyl-[acyl-carrier-protein] reductase (NADH) (n-C10:0) | H+ + NADH + trans-Dec-2-enoyl-[acyl-carrier protein] → Decanoyl-ACP (n-C10:0ACP) + NAD+ | cytosol | 1.3.1.9 | HMPREF1022_RS05915 | -
3OAS120: 3-oxoacyl-[acyl-carrier-protein] synthase (n-C12:0) | Decanoyl-ACP (n-C10:0ACP) + H+ + Malonyl-[acyl-carrier protein] → 3-Oxododecanoyl-[acyl-carrier protein] + acyl carrier protein + CO2 | cytosol | 2.3.1.41 | HMPREF1022_RS03125 and (HMPREF1022_RS15405 or HMPREF1022_RS03140) | -
3OAR120: 3-oxoacyl-[acyl-carrier-protein] reductase (n-C12:0) | 3-Oxododecanoyl-[acyl-carrier protein] + H+ + NADPH ⇌ (R)-3-Hydroxydodecanoyl-[acyl-carrier protein] + NADP+ | cytosol | 1.1.1.100 | HMPREF1022_RS03130 or HMPREF1022_RS09460 or HMPREF1022_RS07070 | -
FAS140ACPrev: Fatty-acyl-ACP synthase (n-C14:0ACP), reversed | acyl carrier protein + CO2 + H2O + Myristoyl-ACP (n-C14:0ACP) + 2 NADP+ → Dodecanoyl-ACP (n-C12:0ACP) + 3 H+ + Malonyl-[acyl-carrier protein] + 2 NADPH | cytosol | - | - | -
3OAS140: 3-oxoacyl-[acyl-carrier-protein] synthase (n-C14:0) | Dodecanoyl-ACP (n-C12:0ACP) + H+ + Malonyl-[acyl-carrier protein] → 3-Oxotetradecanoyl-[acyl-carrier protein] + acyl carrier protein + CO2 | cytosol | 2.3.1.41 | HMPREF1022_RS03125 and (HMPREF1022_RS03140 or HMPREF1022_RS15405) | -
3OAR140: 3-oxoacyl-[acyl-carrier-protein] reductase (n-C14:0) | 3-Oxotetradecanoyl-[acyl-carrier protein] + H+ + NADPH ⇌ (R)-3-Hydroxytetradecanoyl-[acyl-carrier protein] + NADP+ | cytosol | 1.1.1.100 | HMPREF1022_RS07070 or HMPREF1022_RS09460 or HMPREF1022_RS03130 | -
3OAS100: 3-oxoacyl-[acyl-carrier-protein] synthase (n-C10:0) | H+ + Malonyl-[acyl-carrier protein] + Octanoyl-ACP (n-C8:0ACP) → 3-Oxodecanoyl-[acyl-carrier protein] + acyl carrier protein + CO2 | cytosol | 2.3.1.41 | (HMPREF1022_RS15405 or HMPREF1022_RS03140) and HMPREF1022_RS03125 | -
3OAR100: 3-oxoacyl-[acyl-carrier-protein] reductase (n-C10:0) | 3-Oxodecanoyl-[acyl-carrier protein] + H+ + NADPH ⇌ (R)-3-Hydroxydecanoyl-[acyl-carrier protein] + NADP+ | cytosol | 1.1.1.100 | HMPREF1022_RS03130 or HMPREF1022_RS09460 or HMPREF1022_RS07070 | -
3OAS10M11: 10-methyl-undecanoyl-ACPmalonyl-[acyl-carrier-protein] C-acyltransferase (decarboxylating) | 10-methyl-undecanoyl-ACP + H+ + Malonyl-[acyl-carrier protein] → 12-methyl-3-oxo-tridecanoyl-ACP + acyl carrier protein + CO2 | cytosol | 2.3.1.41 | HMPREF1022_RS03125 and (HMPREF1022_RS03140 or HMPREF1022_RS15405) | -
3OAR12M13: 12-methyl-3-oxo-tridecanoyl-ACPNADP+ oxidoreductase | 12-methyl-3-oxo-tridecanoyl-ACP + H+ + NADPH ⇌ 12-methyl-3-hydroxy-tridecanoyl-ACP + NADP+ | cytosol | 1.1.1.100 | HMPREF1022_RS03130 or HMPREF1022_RS07070 or HMPREF1022_RS09460 | -
3OAS10M12: 10-methyl-dodecanoyl-ACPmalonyl-[acyl-carrier-protein] C-acyltransferase (decarboxylating) | 10-methyl-dodecanoyl-ACP + H+ + Malonyl-[acyl-carrier protein] → 12-methyl-3-oxo-tetra-decanoyl-ACP + acyl carrier protein + CO2 | cytosol | 2.3.1.41 | (HMPREF1022_RS03140 or HMPREF1022_RS15405) and HMPREF1022_RS03125 | -
3OAR12M14: 12-methyl-3-oxo-tetra-decanoyl-ACPNADP+ oxidoreductase | 12-methyl-3-oxo-tetra-decanoyl-ACP + H+ + NADPH ⇌ 12-methyl-3-hydroxy-tetra-decanoyl-ACP + NADP+ | cytosol | 1.1.1.100 | HMPREF1022_RS07070 or HMPREF1022_RS09460 or HMPREF1022_RS03130 | -
3HAD12M14: 12-methyl-3-hydroxy-tetra-decanoyl-ACP hydro-lyase | 12-methyl-3-hydroxy-tetra-decanoyl-ACP → 12-methyl-trans-tetra-dec-2-enoyl-ACP + H2O | cytosol | 4.2.1.59 | - | -
EAR12M14x: 12-methyl-trans-tetra-dec-2-enoyl-ACPNAD+ oxidoreductase (A-specific) | 12-methyl-trans-tetra-dec-2-enoyl-ACP + H+ + NADH → 12-methyl-tetra-decanoyl-ACP + NAD+ | cytosol | 1.3.1.9 | HMPREF1022_RS05915 | -
3OAS12M14: 12-methyl-tetra-decanoyl-ACPmalonyl-[acyl-carrier-protein] C-acyltransferase (decarboxylating) | 12-methyl-tetra-decanoyl-ACP + H+ + Malonyl-[acyl-carrier protein] → 14-methyl-3-oxo-hexa-decanoyl-ACP + acyl carrier protein + CO2 | cytosol | 2.3.1.41 | (HMPREF1022_RS15405 or HMPREF1022_RS03140) and HMPREF1022_RS03125 | -
3OAR14M16: 14-methyl-3-oxo-hexa-decanoyl-ACPNADP+ oxidoreductase | 14-methyl-3-oxo-hexa-decanoyl-ACP + H+ + NADPH ⇌ 14-methyl-3-hydroxy-hexa-decanoyl-ACP + NADP+ | cytosol | 1.1.1.100 | HMPREF1022_RS03130 or HMPREF1022_RS09460 or HMPREF1022_RS07070 | -
3HAD14M16: 14-methyl-3-hydroxy-hexa-decanoyl-ACP hydro-lyase | 14-methyl-3-hydroxy-hexa-decanoyl-ACP → 14-methyl-trans-hexa-dec-2-enoyl-ACP + H2O | cytosol | 4.2.1.59 | - | -
EAR14M16x: 14-methyl-trans-hexa-dec-2-enoyl-ACPNAD+ oxidoreductase (A-specific) | 14-methyl-trans-hexa-dec-2-enoyl-ACP + H+ + NADH → 14-methyl-hexa-decanoyl-ACP + NAD+ | cytosol | 1.3.1.9 | HMPREF1022_RS05915 | -
3OAS11M12: 11-methyl-dodecanoyl-ACPmalonyl-[acyl-carrier-protein] C-acyltransferase (decarboxylating) | 11-methyl-dodecanoyl-ACP + H+ + Malonyl-[acyl-carrier protein] → 13-methyl-3-oxo-tetra-decanoyl-ACP + acyl carrier protein + CO2 | cytosol | 2.3.1.41 | HMPREF1022_RS03125 and (HMPREF1022_RS03140 or HMPREF1022_RS15405) | -
3OAR13M14: 13-methyl-3-oxo-tetra-decanoyl-ACPNADP+ oxidoreductase | 13-methyl-3-oxo-tetra-decanoyl-ACP + H+ + NADPH ⇌ 13-methyl-3-hydroxy-tetra-decanoyl-ACP + NADP+ | cytosol | 1.1.1.100 | HMPREF1022_RS03130 or HMPREF1022_RS09460 or HMPREF1022_RS07070 | -
3HAD13M14: 13-methyl-3-hydroxy-tetra-decanoyl-ACP hydro-lyase | 13-methyl-3-hydroxy-tetra-decanoyl-ACP → 13-methyl-trans-tetra-dec-2-enoyl-ACP + H2O | cytosol | 4.2.1.59 | - | -
EAR13M14x: 13-methyl-trans-tetra-dec-2-enoyl-ACPNAD+ oxidoreductase (A-specific) | 13-methyl-trans-tetra-dec-2-enoyl-ACP + H+ + NADH → 13-methyl-tetra-decanoyl-ACP + NAD+ | cytosol | 1.3.1.9 | HMPREF1022_RS05915 | -
3OAS13M14: 13-methyl-tetra-decanoyl-ACPmalonyl-[acyl-carrier-protein] C-acyltransferase (decarboxylating) | 13-methyl-tetra-decanoyl-ACP + H+ + Malonyl-[acyl-carrier protein] → 15-methyl-3-oxo-hexa-decanoyl-ACP + acyl carrier protein + CO2 | cytosol | 2.3.1.41 | (HMPREF1022_RS03140 or HMPREF1022_RS15405) and HMPREF1022_RS03125 | -
3OAR15M16: 15-methyl-3-oxo-hexa-decanoyl-ACPNADP+ oxidoreductase | 15-methyl-3-oxo-hexa-decanoyl-ACP + H+ + NADPH ⇌ 15-methyl-3-hydroxy-hexa-decanoyl-ACP + NADP+ | cytosol | 1.1.1.100 | HMPREF1022_RS03130 or HMPREF1022_RS09460 or HMPREF1022_RS07070 | -
3HAD15M16: 15-methyl-3-hydroxy-hexa-decanoyl-ACP hydro-lyase | 15-methyl-3-hydroxy-hexa-decanoyl-ACP → 15-methyl-trans-hexa-dec-2-enoyl-ACP + H2O | cytosol | 4.2.1.59 | - | -
EAR15M16x: 15-methyl-trans-hexa-dec-2-enoyl-ACPNAD+ oxidoreductase (A-specific) | 15-methyl-trans-hexa-dec-2-enoyl-ACP + H+ + NADH → 15-methyl-hexa-decanoyl-ACP + NAD+ | cytosol | 1.3.1.9 | HMPREF1022_RS05915 | -
3OAS12M13: 12-methyl-tridecanoyl-ACPmalonyl-[acyl-carrier-protein] C-acyltransferase (decarboxylating) | 12-methyl-tridecanoyl-ACP + H+ + Malonyl-[acyl-carrier protein] → 14-methyl-3-oxo-pentadecanoyl-ACP + acyl carrier protein + CO2 | cytosol | 2.3.1.41 | HMPREF1022_RS03125 and (HMPREF1022_RS03140 or HMPREF1022_RS15405) | -
3OAR14M15: 14-methyl-3-oxo-pentadecanoyl-ACPNADP+ oxidoreductase | 14-methyl-3-oxo-pentadecanoyl-ACP + H+ + NADPH ⇌ 14-methyl-3-hydroxy-pentadecanoyl-ACP + NADP+ | cytosol | 1.1.1.100 | HMPREF1022_RS03130 or HMPREF1022_RS09460 or HMPREF1022_RS07070 | -
3OAS160: 3-oxoacyl-[acyl-carrier-protein] synthase (n-C16:0) | H+ + Malonyl-[acyl-carrier protein] + Myristoyl-ACP (n-C14:0ACP) → 3-Oxohexadecanoyl-[acyl-carrier protein] + acyl carrier protein + CO2 | cytosol | 2.3.1.41 | (HMPREF1022_RS15405 or HMPREF1022_RS03140) and HMPREF1022_RS03125 | -
3OAR160: 3-oxoacyl-[acyl-carrier-protein] reductase (n-C16:0) | 3-Oxohexadecanoyl-[acyl-carrier protein] + H+ + NADPH ⇌ R-3-hydroxypalmitoyl-[acyl-carrier protein] + NADP+ | cytosol | 1.1.1.100 | HMPREF1022_RS09460 or HMPREF1022_RS07070 or HMPREF1022_RS03130 | -
3OAS180: 3-oxoacyl-[acyl-carrier-protein] synthase (n-C18:0) | H+ + Malonyl-[acyl-carrier protein] + Palmitoyl-ACP (n-C16:0ACP) → 3-Oxooctadecanoyl-[acyl-carrier protein] + acyl carrier protein + CO2 | cytosol | 2.3.1.41 | (HMPREF1022_RS03140 or HMPREF1022_RS15405) and HMPREF1022_RS03125 | -
3OAR180: 3-oxoacyl-[acyl-carrier-protein] reductase (n-C18:0) | 3-Oxooctadecanoyl-[acyl-carrier protein] + H+ + NADPH ⇌ (R)-3-Hydroxyoctadecanoyl-[acyl-carrier protein] + NADP+ | cytosol | 1.1.1.100 | HMPREF1022_RS03130 or HMPREF1022_RS07070 or HMPREF1022_RS09460 | -
3OAS2M3: 2-methylpropionyl-ACPmalonyl-[acyl-carrier-protein] C-acyltransferase (decarboxylating) | 2-methylpropionyl-ACP,isobutyryl-ACP + H+ + Malonyl-[acyl-carrier protein] → 4-methyl-3-oxo-pentanoyl-ACP + acyl carrier protein + CO2 | cytosol | 2.3.1.41 | HMPREF1022_RS03125 and (HMPREF1022_RS03140 or HMPREF1022_RS15405) | -
3OAR4M5: 4-methyl-3-oxo-pentanoyl-ACPNADP+ oxidoreductase | 4-methyl-3-oxo-pentanoyl-ACP + H+ + NADPH ⇌ 4-methyl-3-hydroxy-pentanoyl-ACP + NADP+ | cytosol | 1.1.1.100 | HMPREF1022_RS03130 or HMPREF1022_RS09460 or HMPREF1022_RS07070 | -
3OAS3M4: 3-methylbutanoyl-ACPmalonyl-[acyl-carrier-protein] C-acyltransferase (decarboxylating) | 3-methylbutanoyl-ACP,isovaleryl-ACP + H+ + Malonyl-[acyl-carrier protein] → 5-methyl-3-oxo-hexanoyl-ACP + acyl carrier protein + CO2 | cytosol | 2.3.1.41 | (HMPREF1022_RS03140 or HMPREF1022_RS15405) and HMPREF1022_RS03125 | -
3OAR5M6: 5-methyl-3-oxo-hexanoyl-ACPNADP+ oxidoreductase | 5-methyl-3-oxo-hexanoyl-ACP + H+ + NADPH ⇌ 5-methyl-3-hydroxy-hexanoyl-ACP + NADP+ | cytosol | 1.1.1.100 | HMPREF1022_RS03130 or HMPREF1022_RS07070 or HMPREF1022_RS09460 | -
3HAD5M6: 5-methyl-3-hydroxy-hexanoyl-ACP hydro-lyase | 5-methyl-3-hydroxy-hexanoyl-ACP → 5-methyl-trans-hex-2-enoyl-ACP + H2O | cytosol | 4.2.1.59 | - | -
EAR5M6x: 5-methyl-trans-hex-2-enoyl-ACPNAD+ oxidoreductase (A-specific) | 5-methyl-trans-hex-2-enoyl-ACP + H+ + NADH → 5-methyl-hexanoyl-ACP + NAD+ | cytosol | 1.3.1.9 | HMPREF1022_RS05915 | -
3OAS5M6: 5-methyl-hexanoyl-ACPmalonyl-[acyl-carrier-protein] C-acyltransferase (decarboxylating) | 5-methyl-hexanoyl-ACP + H+ + Malonyl-[acyl-carrier protein] → 7-methyl-3-oxo-octanoyl-ACP + acyl carrier protein + CO2 | cytosol | 2.3.1.41 | HMPREF1022_RS03125 and (HMPREF1022_RS03140 or HMPREF1022_RS15405) | -
3OAR7M8: 7-methyl-3-oxo-octanoyl-ACPNADP+ oxidoreductase | 7-methyl-3-oxo-octanoyl-ACP + H+ + NADPH ⇌ 7-methyl-3-hydroxy-octanoyl-ACP + NADP+ | cytosol | 1.1.1.100 | HMPREF1022_RS03130 or HMPREF1022_RS09460 or HMPREF1022_RS07070 | -
3HAD7M8: 7-methyl-3-hydroxy-octanoyl-ACP hydro-lyase | 7-methyl-3-hydroxy-octanoyl-ACP → 7-methyl-trans-oct-2-enoyl-ACP + H2O | cytosol | 4.2.1.59 | - | -
EAR7M8x: 7-methyl-trans-oct-2-enoyl-ACPNAD+ oxidoreductase (A-specific) | 7-methyl-trans-oct-2-enoyl-ACP + H+ + NADH → 7-methyl-octanoyl-ACP + NAD+ | cytosol | 1.3.1.9 | HMPREF1022_RS05915 | -
3OAS7M8: 7-methyl-octanoyl-ACPmalonyl-[acyl-carrier-protein] C-acyltransferase (decarboxylating) | 7-methyl-octanoyl-ACP + H+ + Malonyl-[acyl-carrier protein] → 9-methyl-3-oxo-decanoyl-ACP + acyl carrier protein + CO2 | cytosol | 2.3.1.41 | (HMPREF1022_RS03140 or HMPREF1022_RS15405) and HMPREF1022_RS03125 | -
3OAR9M10: 9-methyl-3-oxo-decanoyl-ACPNADP+ oxidoreductase | 9-methyl-3-oxo-decanoyl-ACP + H+ + NADPH ⇌ 9-methyl-3-hydroxy-decanoyl-ACP + NADP+ | cytosol | 1.1.1.100 | HMPREF1022_RS03130 or HMPREF1022_RS09460 or HMPREF1022_RS07070 | -
3HAD9M10: 9-methyl-3-hydroxy-decanoyl-ACP hydro-lyase | 9-methyl-3-hydroxy-decanoyl-ACP → 9-methyl-trans-dec-2-enoyl-ACP + H2O | cytosol | 4.2.1.59 | - | -
EAR9M10x: 9-methyl-trans-dec-2-enoyl-ACPNAD+ oxidoreductase (A-specific) | 9-methyl-trans-dec-2-enoyl-ACP + H+ + NADH → 9-methyl-decanoyl-ACP + NAD+ | cytosol | 1.3.1.9 | HMPREF1022_RS05915 | -
3OAS9M10: 9-methyl-decanoyl-ACPmalonyl-[acyl-carrier-protein] C-acyltransferase (decarboxylating) | 9-methyl-decanoyl-ACP + H+ + Malonyl-[acyl-carrier protein] → 11-methyl-3-oxo-dodecanoyl-ACP + acyl carrier protein + CO2 | cytosol | 2.3.1.41 | (HMPREF1022_RS15405 or HMPREF1022_RS03140) and HMPREF1022_RS03125 | -
3OAR11M12: 11-methyl-3-oxo-dodecanoyl-ACPNADP+ oxidoreductase | 11-methyl-3-oxo-dodecanoyl-ACP + H+ + NADPH ⇌ 11-methyl-3-hydroxy-dodecanoyl-ACP + NADP+ | cytosol | 1.1.1.100 | HMPREF1022_RS03130 or HMPREF1022_RS07070 or HMPREF1022_RS09460 | -
3HAD11M12: 11-methyl-3-hydroxy-dodecanoyl-ACP hydro-lyase | 11-methyl-3-hydroxy-dodecanoyl-ACP → 11-methyl-trans-dodec-2-enoyl-ACP + H2O | cytosol | 4.2.1.59 | - | -
EAR11M12x: 11-methyl-trans-dodec-2-enoyl-ACPNAD+ oxidoreductase (A-specific) | 11-methyl-trans-dodec-2-enoyl-ACP + H+ + NADH → 11-methyl-dodecanoyl-ACP + NAD+ | cytosol | 1.3.1.9 | HMPREF1022_RS05915 | -
3OAS4M3O6: 4-methyl-3-oxo-hexanoyl-ACPmalonyl-[acyl-carrier-protein] C-acyltransferase (decarboxylating) | 2-methylbutanoyl-ACP,2-methylbutyryl-ACP + H+ + Malonyl-[acyl-carrier protein] → 4-methyl-3-oxo-hexanoyl-ACP + acyl carrier protein + CO2 | cytosol | 2.3.1.41 | HMPREF1022_RS03125 and (HMPREF1022_RS03140 or HMPREF1022_RS15405) | -
3OAR4M6: 4-methyl-3-oxo-hexanoyl-ACPNADP+ oxidoreductase | 4-methyl-3-oxo-hexanoyl-ACP + H+ + NADPH ⇌ 4-methyl-3-hydroxy-hexanoyl-ACP + NADP+ | cytosol | 1.1.1.100 | HMPREF1022_RS07070 or HMPREF1022_RS09460 or HMPREF1022_RS03130 | -
3HAD4M6: 4-methyl-3-hydroxy-hexanoyl-ACP hydro-lyase | 4-methyl-3-hydroxy-hexanoyl-ACP → 4-methyl-trans-hex-2-enoyl-ACP + H2O | cytosol | 4.2.1.59 | - | -
EAR4M6x: 4-methyl-trans-hex-2-enoyl-ACPNAD+ oxidoreductase (A-specific) | 4-methyl-trans-hex-2-enoyl-ACP + H+ + NADH → 4-methyl-hexanoyl-ACP + NAD+ | cytosol | 1.3.1.9 | HMPREF1022_RS05915 | -
3OAS4M6: 4-methyl-hexanoyl-ACPmalonyl-[acyl-carrier-protein] C-acyltransferase (decarboxylating) | 4-methyl-hexanoyl-ACP + H+ + Malonyl-[acyl-carrier protein] → 6-methyl-3-oxo-octanoyl-ACP + acyl carrier protein + CO2 | cytosol | 2.3.1.41 | HMPREF1022_RS03125 and (HMPREF1022_RS15405 or HMPREF1022_RS03140) | -
3OAR6M8: 6-methyl-3-oxo-octanoyl-ACPNADP+ oxidoreductase | 6-methyl-3-oxo-octanoyl-ACP + H+ + NADPH ⇌ 6-methyl-3-hydroxy-octanoyl-ACP + NADP+ | cytosol | 1.1.1.100 | HMPREF1022_RS03130 or HMPREF1022_RS07070 or HMPREF1022_RS09460 | -
3HAD6M8: 6-methyl-3-hydroxy-octanoyl-ACP hydro-lyase | 6-methyl-3-hydroxy-octanoyl-ACP → 6-methyl-trans-oct-2-enoyl-ACP + H2O | cytosol | 4.2.1.59 | - | -
EAR6M8x: 6-methyl-trans-oct-2-enoyl-ACPNAD+ oxidoreductase (A-specific) | 6-methyl-trans-oct-2-enoyl-ACP + H+ + NADH → 6-methyl-octanoyl-ACP + NAD+ | cytosol | 1.3.1.9 | HMPREF1022_RS05915 | -
3OAS6M8: 6-methyl-octanoyl-ACPmalonyl-[acyl-carrier-protein] C-acyltransferase (decarboxylating) | 6-methyl-octanoyl-ACP + H+ + Malonyl-[acyl-carrier protein] → 8-methyl-3-oxo-decanoyl-ACP + acyl carrier protein + CO2 | cytosol | 2.3.1.41 | (HMPREF1022_RS15405 or HMPREF1022_RS03140) and HMPREF1022_RS03125 | -
3OAR8M10: 8-methyl-3-oxo-decanoyl-ACPNADP+ oxidoreductase | 8-methyl-3-oxo-decanoyl-ACP + H+ + NADPH ⇌ 8-methyl-3-hydroxy-decanoyl-ACP + NADP+ | cytosol | 1.1.1.100 | HMPREF1022_RS07070 or HMPREF1022_RS09460 or HMPREF1022_RS03130 | -
3HAD8M10: 8-methyl-3-hydroxy-decanoyl-ACP hydro-lyase | 8-methyl-3-hydroxy-decanoyl-ACP → 8-methyl-trans-dec-2-enoyl-ACP + H2O | cytosol | 4.2.1.59 | - | -
EAR8M10x: 8-methyl-trans-dec-2-enoyl-ACPNAD+ oxidoreductase (A-specific) | 8-methyl-trans-dec-2-enoyl-ACP + H+ + NADH → 8-methyl-decanoyl-ACP + NAD+ | cytosol | 1.3.1.9 | HMPREF1022_RS05915 | -
3OAS8M10: 8-methyl-decanoyl-ACPmalonyl-[acyl-carrier-protein] C-acyltransferase (decarboxylating) | 8-methyl-decanoyl-ACP + H+ + Malonyl-[acyl-carrier protein] → 10-methyl-3-oxo-dodecanoyl-ACP + acyl carrier protein + CO2 | cytosol | 2.3.1.41 | (HMPREF1022_RS03140 or HMPREF1022_RS15405) and HMPREF1022_RS03125 | -
3OAR10M12: 10-methyl-3-oxo-dodecanoyl-ACPNADP+ oxidoreductase | 10-methyl-3-oxo-dodecanoyl-ACP + H+ + NADPH ⇌ 10-methyl-3-hydroxy-dodecanoyl-ACP + NADP+ | cytosol | 1.1.1.100 | HMPREF1022_RS07070 or HMPREF1022_RS09460 or HMPREF1022_RS03130 | -
3HAD10M12: 10-methyl-3-hydroxy-dodecanoyl-ACP hydro-lyase | 10-methyl-3-hydroxy-dodecanoyl-ACP → 10-methyl-trans-dodec-2-enoyl-ACP + H2O | cytosol | 4.2.1.59 | - | -
EAR10M12x: 10-methyl-trans-dodec-2-enoyl-ACPNAD+ oxidoreductase (A-specific) | 10-methyl-trans-dodec-2-enoyl-ACP + H+ + NADH → 10-methyl-dodecanoyl-ACP + NAD+ | cytosol | 1.3.1.9 | HMPREF1022_RS05915 | -
3OAS4M5: 4-methyl-pentanoyl-ACPmalonyl-[acyl-carrier-protein] C-acyltransferase (decarboxylating) | 4-methyl-pentanoyl-ACP + H+ + Malonyl-[acyl-carrier protein] → 6-methyl-3-oxo-heptanoyl-ACP + acyl carrier protein + CO2 | cytosol | 2.3.1.41 | HMPREF1022_RS03125 and (HMPREF1022_RS03140 or HMPREF1022_RS15405) | -
3OAR6M7: 6-methyl-3-oxo-heptanoyl-ACPNADP+ oxidoreductase | 6-methyl-3-oxo-heptanoyl-ACP + H+ + NADPH ⇌ 6-methyl-3-hydroxy-heptanoyl-ACP + NADP+ | cytosol | 1.1.1.100 | HMPREF1022_RS03130 or HMPREF1022_RS07070 or HMPREF1022_RS09460 | -
3OAS60: 3-oxoacyl-[acyl-carrier-protein] synthase (n-C6:0) | Butyryl-ACP (n-C4:0ACP) + H+ + Malonyl-[acyl-carrier protein] → 3-Oxohexanoyl-[acyl-carrier protein] + acyl carrier protein + CO2 | cytosol | 2.3.1.41 | (HMPREF1022_RS15405 or HMPREF1022_RS03140) and HMPREF1022_RS03125 | -
3OAR60: 3-oxoacyl-[acyl-carrier-protein] reductase (n-C6:0) | 3-Oxohexanoyl-[acyl-carrier protein] + H+ + NADPH ⇌ (R)-3-Hydroxyhexanoyl-[acyl-carrier protein] + NADP+ | cytosol | 1.1.1.100 | HMPREF1022_RS07070 or HMPREF1022_RS09460 or HMPREF1022_RS03130 | -
3OAS6M7: 6-methyl-heptanoyl-ACPmalonyl-[acyl-carrier-protein] C-acyltransferase (decarboxylating) | 6-methyl-heptanoyl-ACP + H+ + Malonyl-[acyl-carrier protein] → 8-methyl-3-oxo-nonanoyl-ACP + acyl carrier protein + CO2 | cytosol | 2.3.1.41 | HMPREF1022_RS03125 and (HMPREF1022_RS03140 or HMPREF1022_RS15405) | -
3OAR8M9: 8-methyl-3-oxo-nonanoyl-ACPNADP+ oxidoreductase | 8-methyl-3-oxo-nonanoyl-ACP + H+ + NADPH ⇌ 8-methyl-3-hydroxy-nonanoyl-ACP + NADP+ | cytosol | 1.1.1.100 | HMPREF1022_RS03130 or HMPREF1022_RS07070 or HMPREF1022_RS09460 | -
3OAS80: 3-oxoacyl-[acyl-carrier-protein] synthase (n-C8:0) | H+ + Hexanoyl-ACP (n-C6:0ACP) + Malonyl-[acyl-carrier protein] → 3-Oxooctanoyl-[acyl-carrier protein] + acyl carrier protein + CO2 | cytosol | 2.3.1.41 | HMPREF1022_RS03125 and (HMPREF1022_RS15405 or HMPREF1022_RS03140) | -
3OAR80: 3-oxoacyl-[acyl-carrier-protein] reductase (n-C8:0) | 3-Oxooctanoyl-[acyl-carrier protein] + H+ + NADPH ⇌ (R)-3-Hydroxyoctanoyl-[acyl-carrier protein] + NADP+ | cytosol | 1.1.1.100 | HMPREF1022_RS07070 or HMPREF1022_RS09460 or HMPREF1022_RS03130 | -
3OAS8M9: 8-methyl-nonanoyl-ACPmalonyl-[acyl-carrier-protein] C-acyltransferase (decarboxylating) | 8-methyl-nonanoyl-ACP + H+ + Malonyl-[acyl-carrier protein] → 10-methyl-3-oxo-undecanoyl-ACP + acyl carrier protein + CO2 | cytosol | 2.3.1.41 | HMPREF1022_RS03125 and (HMPREF1022_RS15405 or HMPREF1022_RS03140) | -
3OAR10M11: 10-methyl-3-oxo-undecanoyl-ACPNADP+ oxidoreductase | 10-methyl-3-oxo-undecanoyl-ACP + H+ + NADPH ⇌ 10-methyl-3-hydroxy-undecanoyl-ACP + NADP+ | cytosol | 1.1.1.100 | HMPREF1022_RS03130 or HMPREF1022_RS07070 or HMPREF1022_RS09460 | -
KAS14: beta-ketoacyl-ACP synthase | Acetyl-ACP + H+ + Malonyl-[acyl-carrier protein] → acyl carrier protein + Acetoacetyl-ACP + CO2 | cytosol | 2.3.1.41 | (HMPREF1022_RS15405 or HMPREF1022_RS03140) and HMPREF1022_RS03125 | -
3OAR40: 3-oxoacyl-[acyl-carrier-protein] reductase (n-C4:0) | Acetoacetyl-ACP + H+ + NADPH ⇌ (3R)-3-Hydroxyacyl-[acyl-carrier protein] + NADP+ | cytosol | 1.1.1.100 | HMPREF1022_RS07070 or HMPREF1022_RS09460 or HMPREF1022_RS03130 | -
EAR10M11x: 10-methyl-trans-undec-2-enoyl-ACPNAD+ oxidoreductase (A-specific) | 10-methyl-trans-undec-2-enoyl-ACP + H+ + NADH → 10-methyl-undecanoyl-ACP + NAD+ | cytosol | 1.3.1.9 | HMPREF1022_RS05915 | -
EAR120x: enoyl-[acyl-carrier-protein] reductase (NADH) (n-C12:0) | H+ + NADH + trans-Dodec-2-enoyl-[acyl-carrier protein] → Dodecanoyl-ACP (n-C12:0ACP) + NAD+ | cytosol | 1.3.1.9 | HMPREF1022_RS05915 | -
EAR12M13x: 12-methyl-trans-tridec-2-enoyl-ACPNAD+ oxidoreductase (A-specific) | 12-methyl-trans-tridec-2-enoyl-ACP + H+ + NADH → 12-methyl-tridecanoyl-ACP + NAD+ | cytosol | 1.3.1.9 | HMPREF1022_RS05915 | -
EAR140x: enoyl-[acyl-carrier-protein] reductase (NADH) (n-C14:0) | H+ + NADH + trans-Tetradec-2-enoyl-[acyl-carrier protein] → Myristoyl-ACP (n-C14:0ACP) + NAD+ | cytosol | 1.3.1.9 | HMPREF1022_RS05915 | -
EAR14M15x: 14-methyl-trans-pentadec-2-enoyl-ACPNAD+ oxidoreductase (A-specific) | 14-methyl-trans-pentadec-2-enoyl-ACP + H+ + NADH → 14-methyl-pentadecanoyl-ACP + NAD+ | cytosol | 1.3.1.9 | HMPREF1022_RS05915 | -
EAR160x: enoyl-[acyl-carrier-protein] reductase (NADH) (n-C16:0) | H+ + NADH + trans-Hexadec-2-enoyl-[acyl-carrier protein] → NAD+ + Palmitoyl-ACP (n-C16:0ACP) | cytosol | 1.3.1.9 | HMPREF1022_RS05915 | -
EAR180x: enoyl-[acyl-carrier-protein] reductase (NADH) (n-C18:0) | H+ + NADH + trans-octadec-2-enoyl-[acyl-carrier protein] → NAD+ + Octadecanoyl-ACP (n-C18:0ACP) | cytosol | 1.3.1.9 | HMPREF1022_RS05915 | -
EAR40x: enoyl-[acyl-carrier-protein] reductase (NADH) (n-C4:0) | But-2-enoyl-[acyl-carrier protein] + H+ + NADH → Butyryl-ACP (n-C4:0ACP) + NAD+ | cytosol | 1.3.1.9 | HMPREF1022_RS05915 | -
EAR4M5x: 4-methyl-trans-pent-2-enoyl-ACPNAD+ oxidoreductase (A-specific) | 4-methyl-trans-pent-2-enoyl-ACP + H+ + NADH → 4-methyl-pentanoyl-ACP + NAD+ | cytosol | 1.3.1.9 | HMPREF1022_RS05915 | -
EAR60x: enoyl-[acyl-carrier-protein] reductase (NADH) (n-C6:0) | H+ + NADH + trans-Hex-2-enoyl-[acyl-carrier protein] → Hexanoyl-ACP (n-C6:0ACP) + NAD+ | cytosol | 1.3.1.9 | HMPREF1022_RS05915 | -
EAR6M7x: 6-methyl-trans-hept-2-enoyl-ACPNAD+ oxidoreductase (A-specific) | 6-methyl-trans-hept-2-enoyl-ACP + H+ + NADH → 6-methyl-heptanoyl-ACP + NAD+ | cytosol | 1.3.1.9 | HMPREF1022_RS05915 | -
EAR80x: enoyl-[acyl-carrier-protein] reductase (NADH) (n-C8:0) | H+ + NADH + trans-Oct-2-enoyl-[acyl-carrier protein] → NAD+ + Octanoyl-ACP (n-C8:0ACP) | cytosol | 1.3.1.9 | HMPREF1022_RS05915 | -
EAR8M9x: 8-methyl-trans-non-2-enoyl-ACPNAD+ oxidoreductase (A-specific) | 8-methyl-trans-non-2-enoyl-ACP + H+ + NADH → 8-methyl-nonanoyl-ACP + NAD+ | cytosol | 1.3.1.9 | HMPREF1022_RS05915 | -
FACOAL140i: Fatty-Acid- Coenzyme A Ligase (Tetradecanoate) | ATP + CoA + tetradecanoate (n-C14:0) → AMP + Diphosphate + Tetradecanoyl-CoA (n-C14:0CoA) | cytosol | 6.2.1.3 | HMPREF1022_RS06355 or HMPREF1022_RS01960 or HMPREF1022_RS12500 or HMPREF1022_RS00260 or HMPREF1022_RS15400 or HMPREF1022_RS15085 | -
FACOAL160i: C160 Fatty Acid Activation | ATP + CoA + Hexadecanoate (n-C16:0) → AMP + Palmitoyl-CoA (n-C16:0CoA) + Diphosphate | cytosol | 6.2.1.3 | HMPREF1022_RS06355 or HMPREF1022_RS01960 or HMPREF1022_RS12500 or HMPREF1022_RS00260 or HMPREF1022_RS15400 or HMPREF1022_RS15085 | -
FACOAL161: Fatty-Acid- Coenzyme A Ligase (Hexadecenoate) | ATP + CoA + Hexadecenoate (n-C16:1) ⇌ AMP + Hexadecenoyl-CoA (n-C16:1CoA) + Diphosphate | cytosol | - | HMPREF1022_RS15400 or HMPREF1022_RS15085 or HMPREF1022_RS12500 or HMPREF1022_RS00260 or HMPREF1022_RS06355 or HMPREF1022_RS01960 | -
FACOAL180i: C180 Fatty Acid Activation | ATP + CoA + octadecanoate (n-C18:0) → AMP + Diphosphate + Stearoyl-CoA (n-C18:0CoA) | cytosol | 6.2.1.3 | HMPREF1022_RS12500 or HMPREF1022_RS00260 or HMPREF1022_RS06355 or HMPREF1022_RS01960 or HMPREF1022_RS15400 or HMPREF1022_RS15085 | -
FACOAL181i: C181 Fatty Acid Activation | ATP + CoA + octadecenoate (n-C18:1) → AMP + Octadecenoyl-CoA (n-C18:1CoA) + Diphosphate | cytosol | 6.2.1.3 | HMPREF1022_RS15085 or HMPREF1022_RS15400 or HMPREF1022_RS01960 or HMPREF1022_RS06355 or HMPREF1022_RS00260 or HMPREF1022_RS12500 | -
FACOALAI15: fatty-acid--CoA ligase (ANTEISO15) | ATP + CoA + Fatty acid (Anteiso-C15:0) ⇌ fa4coa,Anteiso-C15:0 CoA Anteisopentadecanoyl-CoA + AMP + Diphosphate | cytosol | 6.2.1.3 | HMPREF1022_RS15400 or HMPREF1022_RS15085 or HMPREF1022_RS12500 or HMPREF1022_RS00260 or HMPREF1022_RS06355 or HMPREF1022_RS01960 | -
FACOALAI17: fatty-acid--CoA ligase (ANTEISO17) | ATP + CoA + Fatty acid (Anteiso-C17:0) ⇌ fa12coa,Anteiso-C17:0 CoA Anteisoheptadecanoyl-CoA + AMP + Diphosphate | cytosol | 6.2.1.3 | HMPREF1022_RS06355 or HMPREF1022_RS01960 or HMPREF1022_RS12500 or HMPREF1022_RS00260 or HMPREF1022_RS15400 or HMPREF1022_RS15085 | -
FACOALI14: fatty-acid--CoA ligase (ISO14) | ATP + CoA + Fatty acid (Iso-C14:0) ⇌ AMP + fa1coa,Iso-C14:0 CoA Isotetradecanoyl-CoA + Diphosphate | cytosol | 6.2.1.3 | HMPREF1022_RS15400 or HMPREF1022_RS15085 or HMPREF1022_RS12500 or HMPREF1022_RS00260 or HMPREF1022_RS06355 or HMPREF1022_RS01960 | -
FACOALI15: fatty-acid--CoA ligase (ISO15) | ATP + CoA + Fatty acid (Iso-C15:0) ⇌ AMP + fa3coa,Iso-C15:0 CoA Isopentadecanoyl-CoA + Diphosphate | cytosol | 6.2.1.3 | HMPREF1022_RS01960 or HMPREF1022_RS06355 or HMPREF1022_RS00260 or HMPREF1022_RS12500 or HMPREF1022_RS15085 or HMPREF1022_RS15400 | -
FACOALI16: fatty-acid--CoA ligase (ISO16) | ATP + CoA + Fatty acid (iso-C16:0) ⇌ AMP + fa6coa,Iso-C16:0 CoA Isohexadecanoyl-CoA + Diphosphate | cytosol | 6.2.1.3 | HMPREF1022_RS15085 or HMPREF1022_RS15400 or HMPREF1022_RS01960 or HMPREF1022_RS06355 or HMPREF1022_RS00260 or HMPREF1022_RS12500 | -
FACOALI17: fatty-acid--CoA ligase (ISO17) | ATP + CoA + Fatty acid (Iso-C17:0) ⇌ AMP + fa11coa, Iso-C17:0 CoA Isoheptadecanoyl-CoA + Diphosphate | cytosol | 6.2.1.3 | HMPREF1022_RS15085 or HMPREF1022_RS15400 or HMPREF1022_RS00260 or HMPREF1022_RS12500 or HMPREF1022_RS01960 or HMPREF1022_RS06355 | -

Genes: HMPREF1022_RS03130, HMPREF1022_RS09460, HMPREF1022_RS07070, HMPREF1022_RS15405, HMPREF1022_RS03140, HMPREF1022_RS03125, HMPREF1022_RS05915, HMPREF1022_RS06355, HMPREF1022_RS01960, HMPREF1022_RS12500, HMPREF1022_RS00260, HMPREF1022_RS15400, HMPREF1022_RS15085